One subsystem of KBase model GCF_000242335.1, a genome-scale metabolic model of Prevotella dentalis DSM 3688: 5 reactions and 3 genes.
The model file names no subsystems; reactions are grouped by the subsystem or pathway that their identifiers have in BiGG, VMH, KEGG or MetaCyc, so a group may be only a fragment of its pathway.

- 4-Hydroxy-2-oxoglutarate <-> Pyruvate + Glyoxalate in the cytosol. 4-hydroxy-2-oxoglutarate glyoxylate-lyase (pyruvate-forming) (EC 4.1.3.16, 4.1.3.42), encoded by PREDE_RS09210. KEGG R00470.
- H2O + 10-Formyltetrahydrofolate -> Formate + H+ + Tetrahydrofolate in the cytosol. 10-Formyltetrahydrofolate amidohydrolase (EC 3.5.1.10), encoded by PREDE_RS02955. KEGG R00944.
- H2O + 2-Phosphoglycolate -> Phosphate + Glycolate in the cytosol. 2-Phosphoglycolate phosphohydrolase (EC 3.1.3.18), encoded by PREDE_RS09630. KEGG R01334.
- O2 + Glycolate -> H2O2 + Glyoxalate in the cytosol. Glycolate:oxygen 2-oxidoreductase (EC 1.1.3.15), no gene assigned. KEGG R00475.
- H2O + NAD + Glycolaldehyde -> NADH + 2 H+ + Glycolate in the cytosol. glycolaldehyde:NAD+ oxidoreductase (EC 1.2.1.21), no gene assigned. KEGG R01333.

Genes: PREDE_RS09210, PREDE_RS02955, PREDE_RS09630

Subsystem: Glyoxylate and dicarboxylate metabolism